451.12 (emmamglass/PATHGENN): Naphthalene degradation
Organism: Legionella micdadei
5 reactions and 8 genes.
The model file names no subsystems; reactions are grouped by the subsystem or pathway that their identifiers have in BiGG, VMH, KEGG or MetaCyc, so a group may be only a fragment of its pathway.
The model names genes by KEGG entries, such as gmc:GY4MC1_3092. These are probably homologs, not this organism's own genes.

reaction | equation | compartment | EC | gene rule | PMID
rxn31891_c: Alcohol:Nad+ Oxidoreductase | (2-Naphthyl)methanol + NAD <-> 2-Naphthaldehyde + NADH + H+ | cytosol | 1.1.1.1 | gmc:GY4MC1_3092 or lil:LA_0325 or tmc:LMI_1192 or sca:SCA_2269 or reh:H16_B1699 or tmc:LMI_2558 or hya:HY04AAS1_1631 | -
rxn04726_c: 1-Hydroxymethylnaphthalene:Nad+ Oxidoreductase | 1-Naphthalenemethanol + NAD <-> 1-Naphthaldehyde + NADH + H+ | cytosol | 1.1.1.1 | gmc:GY4MC1_3092 or lil:LA_0325 or tmc:LMI_1192 or sca:SCA_2269 or reh:H16_B1699 or tmc:LMI_2558 or hya:HY04AAS1_1631 | -
rxn04748_c: Salicylate,Nadh:Oxygen Oxidoreductase (1-Hydroxylating,Decarboxylating) | m-Cresotic acid + NADH + O2 + 2 H+ -> H2O + NAD + CO2 + 4-Methylcatechol | cytosol | 1.14.13.1 | tmc:LMI_1626 | -
rxn04724_c: Salicylate,Nadh:Oxygen Oxidoreductase (1-Hydroxylating,Decarboxylating) | 3-Methylsalicylate + NADH + O2 + 2 H+ -> H2O + NAD + CO2 + 3-Methylcatechol | cytosol | 1.14.13.1 | tmc:LMI_1626 | -
rxn04745_c: Salicylate,Nadh:Oxygen Oxidoreductase (1-Hydroxylating,Decarboxylating) | 4-Hydroxymethylsalicylate + NADH + O2 + 2 H+ -> 4-Hydroxymethylcatechol + H2O + NAD + CO2 | cytosol | 1.14.13.1 | tmc:LMI_1626 | -